Amino sugar and nucleotide sugar metabolism in Helicobacter pylori 51
Subsystem of 290847.5 (emmamglass/PATHGENN), a genome-scale metabolic model of Helicobacter pylori 51. It holds 17 reactions and 13 genes.
The model file names no subsystems; reactions are grouped by the subsystem or pathway that their identifiers have in BiGG, VMH, KEGG or MetaCyc, so a group may be only a fragment of its pathway.
Identifiers like hpd:KHP_0990 are KEGG genes, often of other species, which seem to stand in for this genome's matching genes.

1. Udp-4-Amino-4,6-Dideoxy-N-Acetyl-Beta-L-Altrosamine:2-Oxoglutarate Aminotransferase, EC 2.6.1.92
   UDP-2-acetamido-4-amino-2,4,6-trideoxy-beta-L-altrose + 2-Oxoglutarate <-> UDP-2-acetamido-2,6-dideoxy-beta-L-arabino-4-hexulose + L-Glutamate  (cytosol)
   Genes: hpd:KHP_0990

2. Phosphoglucosamine Mutase, EC 5.4.2.10
   D-Glucosamine phosphate <-> D-Glucosamine1-phosphate  (cytosol)
   Genes: hpd:KHP_0078

3. Glucosamine-1-Phosphate N-Acetyltransferase, EC 2.3.1.157
   Acetyl-CoA + D-Glucosamine1-phosphate -> CoA + H+ + N-Acetyl-D-glucosamine1-phosphate  (cytosol)
   Genes: hpd:KHP_0640

4. Udp-N-Acetylglucosamine Diphosphorylase, EC 2.7.7.23
   N-Acetyl-D-glucosamine1-phosphate + UTP <-> PPi + UDP-N-acetylglucosamine  (cytosol)
   Genes: hpd:KHP_0640

5. Phosphoenolpyruvate:Udp-N-Acetyl-D-Glucosamine 1-Carboxyvinyl-Transferase, EC 2.5.1.7
   UDP-N-acetylglucosamine + Phosphoenolpyruvate -> UDP-N-acetylglucosamine enolpyruvate + Phosphate  (cytosol)
   Genes: hpd:KHP_0673

6. UDP-N-acetylmuramate:NADP+ oxidoreductase, EC 1.1.1.158, 1.3.1.98
   NADP + UDP-MurNAc <-> NADPH + H+ + UDP-N-acetylglucosamine enolpyruvate  (cytosol)
   Genes: hpd:KHP_1269

7. UDP-N-acetylmuramate:NADP+ oxidoreductase, EC 1.1.1.158, 1.3.1.98
   UDP-MurNAc + NAD <-> NADH + H+ + UDP-N-acetylglucosamine enolpyruvate  (cytosol)
   Genes: hpd:KHP_1269

8. Udp-N-Acetylglucosamine Hydro-Lyase (Inverting; Udp-2-Acetamido-2,6-Dideoxy-Beta-L-Arabino-Hexos-4-Ulose-Forming), EC 4.2.1.115
   UDP-N-acetylglucosamine -> UDP-2-acetamido-2,6-dideoxy-beta-L-arabino-4-hexulose + H2O  (cytosol)
   Genes: hpd:KHP_0488

9. CTP:N-acetylneuraminate cytidylyltransferase, EC 2.7.7.43
   5-acetamido-3,5-dideoxy-D-glycero-beta-D-galacto-non-2-ulopyranosonate + CTP -> CMP-N-acetylneuraminate + PPi + H+  (cytosol)
   Genes: cje:Cj1143

10. Ctp:N-Glycoloylneuraminate Cytidylyltransferase, EC 2.7.7.43
   NeuNGc + CTP -> CMP-NeuNGc + PPi + H+  (cytosol)
   Genes: cje:Cj1143

11. acetyl-CoA:UDP-4-amino-4,6-dideoxy-N-acetyl-beta-L-altrosamine 4-N-acetyltransferase, EC 2.3.1.-, 2.3.1.202
   Acetyl-CoA + UDP-2-acetamido-4-amino-2,4,6-trideoxy-beta-L-altrose -> CoA + H+ + UDP-2,4-bis(acetamido)-2,4,6-trideoxy-beta-L-altropyranose  (cytosol)
   Genes: hpd:KHP_0320

12. UDP-2,4-bis(acetamido)-2,4,6-trideoxy-beta-L-altropyranose hydrolase, EC 3.6.1.57
   UDP-2,4-bis(acetamido)-2,4,6-trideoxy-beta-L-altropyranose + H2O <-> 2,4-Bis(acetamido)-2,4,6-trideoxy-beta-L-altropyranose + UDP  (cytosol)
   Genes: hef:HPF16_0334

13. phosphoenolpyruvate:2,4-bis(acetylamino)-2,4,6-trideoxy-beta-L-altropyranose transferase (phosphate-hydrolysing, 2,7-acetylamino-transfering, 2-carboxy-2-oxoethyl-forming), EC 2.5.1.97
   Phosphoenolpyruvate + 2,4-Bis(acetamido)-2,4,6-trideoxy-beta-L-altropyranose + H2O -> 5,7-Bis(acetylamino)-3,5,7,9-tetradeoxy-L-glycero-alpha-L-manno-2-nonulopyranosonic acid + Phosphate  (cytosol)
   Genes: hpd:KHP_0177

14. CTP:pseudaminate cytidylyltransferase, EC 2.7.7.81
   CTP + 5,7-Bis(acetylamino)-3,5,7,9-tetradeoxy-L-glycero-alpha-L-manno-2-nonulopyranosonic acid -> CMP-5,7-diacetamido-3,5,7,9-tetradeoxy-L-glycero-alpha-L-manno-non-2-ulopyranosonate + PPi + H+  (cytosol)
   Genes: hpyu:K751_05820

15. chitobiose N-acetylglucosaminohydrolase, EC 3.2.1.52
   Chitobiose + H2O <-> 2 N-Acetyl-beta-D-glucosamine  (cytosol)
   Genes: gdj:Gdia_1396

16. CDP-4-dehydro-3,6-dideoxy-D-glucose:NAD+ 3-oxydoreductase, EC 1.17.1.1
   CDP-4-dehydro-3,6-dideoxy-D-glucose + H2O + NAD <-> CDP-4-dehydro-6-deoxy-D-glucose + NADH + H+  (cytosol)
   Genes: app:CAP2UW1_1324

17. CDP-4-dehydro-3,6-dideoxy-D-glucose:NADP+ 3-oxydoreductase, EC 1.17.1.1
   H2O + NADP + CDP-4-dehydro-3,6-dideoxy-D-glucose <-> NADPH + H+ + CDP-4-dehydro-6-deoxy-D-glucose  (cytosol)
   Genes: app:CAP2UW1_1324

Genes: hpd:KHP_0177, hef:HPF16_0334, hpd:KHP_0990, hpd:KHP_0673, hpd:KHP_0078, cje:Cj1143, hpd:KHP_0320, gdj:Gdia_1396, app:CAP2UW1_1324, hpyu:K751_05820, hpd:KHP_1269, hpd:KHP_0488, hpd:KHP_0640